Folate biosynthesis - Rhizobium etli CFN 42
KEGG pathway ret00790
Organism: Rhizobium etli CFN 42 (Prokaryotes > Bacteria > Alphaproteobacteria > Rhizobium)
Derived from the reference map by orthology, which does not show that the pathway is active here.
Class: Metabolism > Metabolism of cofactors and vitamins

Tetrahydrofolate biosynthesis, GTP => THF (module M00126, complete in this genome)
Step 1: GTP => Formamidopyrimidine nucleoside triphosphate. GTP + H2O <=> Formamidopyrimidine nucleoside triphosphate (R00428, EC 3.5.4.16). Catalysed by GTP cyclohydrolase IA: folE (RHE_CH02201).
Step 2: Formamidopyrimidine nucleoside triphosphate => 2,5-Diaminopyrimidine nucleoside triphosphate. Formamidopyrimidine nucleoside triphosphate + H2O <=> 2,5-Diaminopyrimidine nucleoside triphosphate + Formate (R05046, EC 3.5.4.16). Catalysed by GTP cyclohydrolase IA: folE.
Step 3: 2,5-Diaminopyrimidine nucleoside triphosphate <=> 2,5-Diamino-6-(5'-triphosphoryl-3',4'-trihydroxy-2'-oxopentyl)-amino-4-oxopyrimidine (R05048, EC 3.5.4.16). Catalysed by GTP cyclohydrolase IA: folE.
Step 4: 2,5-Diamino-6-(5'-triphosphoryl-3',4'-trihydroxy-2'-oxopentyl)-amino-4-oxopyrimidine => 7,8-Dihydroneopterin 3'-triphosphate. 7,8-Dihydroneopterin 3'-triphosphate + H2O <=> 2,5-Diamino-6-(5'-triphosphoryl-3',4'-trihydroxy-2'-oxopentyl)-amino-4-oxopyrimidine (R04639, EC 3.5.4.16). Catalysed by GTP cyclohydrolase IA: folE.
Step 5: 7,8-Dihydroneopterin 3'-triphosphate => Dihydroneopterin phosphate. Reaction R04638. No gene is listed for this step.
Step 6: Dihydroneopterin phosphate => 7,8-Dihydroneopterin. Reaction R04621. No gene is listed for this step.
- Alternative to steps 5-6: 7,8-Dihydroneopterin 3'-triphosphate => 7,8-Dihydroneopterin. 7,8-Dihydroneopterin 3'-triphosphate + 3 H2O <=> 7,8-Dihydroneopterin + 3 Orthophosphate (R04620, EC 3.1.3.1). Catalysed by alkaline phosphatase: RHE_CH01592, phoA (RHE_CH04099).
Step 7: 7,8-Dihydroneopterin => 6-(Hydroxymethyl)-7,8-dihydropterin. 7,8-Dihydroneopterin <=> Glycolaldehyde + 6-(Hydroxymethyl)-7,8-dihydropterin (R03504, EC 4.1.2.25). Catalysed by 7,8-dihydroneopterin aldolase/epimerase/oxygenase: folB (RHE_CH02335).
Step 8: 6-(Hydroxymethyl)-7,8-dihydropterin => 6-Hydroxymethyl-7,8-dihydropterin diphosphate. ATP + 6-(Hydroxymethyl)-7,8-dihydropterin <=> AMP + 6-Hydroxymethyl-7,8-dihydropterin diphosphate (R03503, EC 2.7.6.3). Catalysed by 2-amino-4-hydroxy-6-hydroxymethyldihydropteridine diphosphokinase: folK (RHE_CH02334).
Step 9: From the product of step 7: 6-(Hydroxymethyl)-7,8-dihydropterin => Dihydropteroate. 6-(Hydroxymethyl)-7,8-dihydropterin + 4-Aminobenzoate <=> Dihydropteroate + H2O (R03066, EC 2.5.1.15). Catalysed by dihydropteroate synthase: folP (RHE_CH02336).
Step 10: From the product of step 8: 6-Hydroxymethyl-7,8-dihydropterin diphosphate => Dihydropteroate. 6-Hydroxymethyl-7,8-dihydropterin diphosphate + 4-Aminobenzoate <=> Diphosphate + Dihydropteroate (R03067, EC 2.5.1.15). Catalysed by dihydropteroate synthase: folP.
Step 11: Dihydropteroate => Dihydrofolate. ATP + Dihydropteroate + L-Glutamate <=> ADP + Orthophosphate + Dihydrofolate (R02237, EC 6.3.2.12, 6.3.2.17). Catalysed by dihydrofolate synthase / folylpolyglutamate synthase: folC (RHE_CH00024).
Step 12: Dihydrofolate <=> Tetrahydrofolate. Tetrahydrofolate + NAD+ <=> Dihydrofolate + NADH + H+ (R00936, EC 1.5.1.3). Catalysed by dihydrofolate reductase: folA (RHE_CH02798). Alternatively: Tetrahydrofolate + NADP+ <=> Dihydrofolate + NADPH + H+ (R00939, EC 1.5.1.3). Catalysed by dihydrofolate reductase: folA.

PreQ1 biosynthesis, GTP => 7-Aminomethyl-7-deazaguanine (module M00988, complete in this genome)
Step 1: GTP => Formamidopyrimidine nucleoside triphosphate. Reaction R00428 (folE), as in step 1 of module M00126.
Step 2: Formamidopyrimidine nucleoside triphosphate => 2,5-Diaminopyrimidine nucleoside triphosphate. Reaction R05046 (folE), as in step 2 of module M00126.
Step 3: 2,5-Diaminopyrimidine nucleoside triphosphate => 2,5-Diamino-6-(5'-triphosphoryl-3',4'-trihydroxy-2'-oxopentyl)-amino-4-oxopyrimidine. Reaction R05048 (folE), as in step 3 of module M00126.
Step 4: 2,5-Diamino-6-(5'-triphosphoryl-3',4'-trihydroxy-2'-oxopentyl)-amino-4-oxopyrimidine => 7,8-Dihydroneopterin 3'-triphosphate. Reaction R04639 (folE), as in step 4 of module M00126.
Step 5: 7,8-Dihydroneopterin 3'-triphosphate => 6-Carboxy-5,6,7,8-tetrahydropterin. 7,8-Dihydroneopterin 3'-triphosphate + H2O <=> 6-Carboxy-5,6,7,8-tetrahydropterin + Acetaldehyde + Triphosphate (R09959, EC 4.1.2.50). Catalysed by 6-pyruvoyltetrahydropterin/6-carboxytetrahydropterin synthase: exsC (RHE_CH03712).
Step 6: 6-Carboxy-5,6,7,8-tetrahydropterin => 7-Carboxy-7-carbaguanine. 6-Carboxy-5,6,7,8-tetrahydropterin <=> 7-Carboxy-7-carbaguanine + Ammonia (R10002, EC 4.3.99.3). Catalysed by 7-carboxy-7-deazaguanine synthase: exsD (RHE_CH03713).
Step 7: 7-Carboxy-7-carbaguanine => 7-Cyano-7-carbaguanine. 2 ATP + Ammonia + 7-Carboxy-7-carbaguanine <=> 2 AMP + 2 Diphosphate + 7-Cyano-7-carbaguanine (R09978, EC 6.3.4.20). Catalysed by 7-cyano-7-deazaguanine synthase: exsB (RHE_CH03711).
Step 8: 7-Cyano-7-carbaguanine => 7-Aminomethyl-7-carbaguanine. 7-Aminomethyl-7-carbaguanine + 2 NADP+ <=> 7-Cyano-7-carbaguanine + 2 NADPH + 2 H+ (R07605, EC 1.7.1.13). Catalysed by 7-cyano-7-deazaguanine reductase: RHE_CH03071.

Molybdenum cofactor biosynthesis, GTP => molybdenum cofactor (module M00880, complete in this genome)
Step 1: GTP => (8S)-3',8-Cyclo-7,8-dihydroguanosine 5'-triphosphate. GTP + S-Adenosyl-L-methionine + Reduced acceptor <=> (8S)-3',8-Cyclo-7,8-dihydroguanosine 5'-triphosphate + 5'-Deoxyadenosine + L-Methionine + Acceptor (R09394, EC 4.1.99.22). Catalysed by GTP 3',8-cyclase: moaA (RHE_CH02392).
Step 2: (8S)-3',8-Cyclo-7,8-dihydroguanosine 5'-triphosphate => Precursor Z. (8S)-3',8-Cyclo-7,8-dihydroguanosine 5'-triphosphate + H2O <=> Precursor Z + Diphosphate (R11372, EC 4.6.1.17). Catalysed by cyclic pyranopterin monophosphate synthase: moaC (RHE_CH02176).
Step 3: Precursor Z => Molybdopterin. Precursor Z + 2 Thiocarboxy-[sulfur-carrier protein] <=> Molybdopterin + 2 Sulfur-carrier protein (R09395, EC 2.8.1.12). Catalysed by molybdopterin synthase catalytic subunit: moaE (RHE_CH01476).
Step 4: Molybdopterin => Adenylated molybdopterin. ATP + Molybdopterin <=> Diphosphate + Adenylated molybdopterin (R09726, EC 2.7.7.75). Catalysed by molybdopterin adenylyltransferase: moaB (RHE_CH00872).
Step 5: Adenylated molybdopterin => Molybdoenzyme molybdenum cofactor. Adenylated molybdopterin + Molybdate <=> Molybdoenzyme molybdenum cofactor + AMP + H2O (R09735, EC 2.10.1.1). Catalysed by molybdopterin molybdotransferase: moeA (RHE_CH02177).

Further reactions
- GTP => 2,5-Diamino-6-(5-phospho-D-ribosylamino)pyrimidin-4(3H)-one. GTP + 4 H2O <=> Formate + 2,5-Diamino-6-(5-phospho-D-ribosylamino)pyrimidin-4(3H)-one + 2 Orthophosphate (R00425, EC 3.5.4.25). Catalysed by 3,4-dihydroxy 2-butanone 4-phosphate synthase / GTP cyclohydrolase II: RHE_PD00121.
- 7,8-Dihydroneopterin 3'-triphosphate => 6-Pyruvoyltetrahydropterin. 7,8-Dihydroneopterin 3'-triphosphate <=> 6-Pyruvoyltetrahydropterin + Triphosphate (R04286, EC 4.2.3.12). Catalysed by 6-pyruvoyltetrahydropterin/6-carboxytetrahydropterin synthase: exsC.
- 7,8-Dihydroneopterin => 7,8-Dihydroxanthopterin. 7,8-Dihydroneopterin + Oxygen <=> 7,8-Dihydroxanthopterin + Formate + Glycolaldehyde (R11037, EC 1.13.11.81). Catalysed by 7,8-dihydroneopterin aldolase/epimerase/oxygenase: folB.
- 7,8-Dihydroneopterin <=> 7,8-Dihydromonapterin (R11073, EC 5.1.99.8). Catalysed by 7,8-dihydroneopterin aldolase/epimerase/oxygenase: folB.
- Dihydrofolate <=> Folate. Dihydrofolate + NAD+ <=> Folate + NADH + H+ (R02235, EC 1.5.1.3). Catalysed by dihydrofolate reductase: folA.
- Folate => Tetrahydrofolate. Tetrahydrofolate + 2 NAD+ <=> Folate + 2 NADH + 2 H+ (R00937, EC 1.5.1.3). Catalysed by dihydrofolate reductase: folA.
- Tetrahydrofolate <=> THF-L-glutamate. ATP + Tetrahydrofolate + L-Glutamate <=> ADP + Orthophosphate + THF-L-glutamate (R00942, EC 6.3.2.17). Catalysed by dihydrofolate synthase / folylpolyglutamate synthase: folC.
- Folate => Tetrahydrofolate. Tetrahydrofolate + 2 NADP+ <=> Folate + 2 NADPH + 2 H+ (R00940, EC 1.5.1.3). Catalysed by dihydrofolate reductase: folA.
- Dihydrofolate <=> Folate. Dihydrofolate + NADP+ <=> Folate + NADPH + H+ (R02236, EC 1.5.1.3). Catalysed by dihydrofolate reductase: folA.
- Tetrahydrobiopterin => 4a-Hydroxytetrahydrobiopterin. L-Phenylalanine + Tetrahydrobiopterin + Oxygen <=> L-Tyrosine + 4a-Hydroxytetrahydrobiopterin (R07211, EC 1.14.16.1). Catalysed by phenylalanine-4-hydroxylase: phhA (RHE_CH01742).
- 4a-Hydroxytetrahydrobiopterin => Dihydrobiopterin. 4a-Hydroxytetrahydrobiopterin <=> Dihydrobiopterin + H2O (R04734, EC 4.2.1.96). Catalysed by 4a-hydroxytetrahydrobiopterin dehydratase: pcbD (RHE_CH03934).
- 7,8-Dihydrobiopterin => Tetrahydrobiopterin. Tetrahydrobiopterin + NADP+ <=> 7,8-Dihydrobiopterin + NADPH + H+ (R11765, EC 1.5.1.3). Catalysed by dihydrofolate reductase: folA.
- Molybdoenzyme molybdenum cofactor => Guanylyl molybdenum cofactor. Molybdoenzyme molybdenum cofactor + GTP <=> Guanylyl molybdenum cofactor + Diphosphate (R11581, EC 2.7.7.77). Catalysed by molybdenum cofactor guanylyltransferase: mobA (RHE_CH02406).
- Chorismate => 4-Amino-4-deoxychorismate. Chorismate + L-Glutamine <=> 4-Amino-4-deoxychorismate + L-Glutamate (R01716, EC 2.6.1.85). Catalysed by para-aminobenzoate synthetase component I: pabB (RHE_CH03550).
- 4-Amino-4-deoxychorismate => 4-Aminobenzoate. 4-Amino-4-deoxychorismate <=> 4-Aminobenzoate + Pyruvate (R05553, EC 4.1.3.38). Catalysed by 4-amino-4-deoxychorismate lyase: RHE_CH03551.
- THF-polyglutamate <=> THF-polyglutamate. ATP + THF-polyglutamate(n) + L-Glutamate <=> ADP + Orthophosphate + THF-polyglutamate(n+1) (R04241, EC 6.3.2.17). Catalysed by dihydrofolate synthase / folylpolyglutamate synthase: folC.

Compounds on the reference map, across all species
GTP; Tetrahydrofolate; 5-Phospho-alpha-D-ribose 1-diphosphate; 4-Hydroxybenzoate; Chorismate; Glycolaldehyde; Dihydrobiopterin; Tetrahydrobiopterin; Dihydrofolate; Folate; 4-Aminobenzoate; Sepiapterin; Dihydropteroate; 5,6,7,8-Tetrahydromethanopterin; 6-(Hydroxymethyl)-7,8-dihydropterin; 2,5-Diamino-6-(5-phospho-D-ribosylamino)pyrimidin-4(3H)-one; Pyrimidodiazepine; 7,8-Dihydrobiopterin; THF-polyglutamate; 6-Pyruvoyltetrahydropterin; 6-Lactoyl-5,6,7,8-tetrahydropterin; 6-Hydroxymethyl-7,8-dihydropterin diphosphate; 7,8-Dihydroneopterin; 7,8-Dihydroneopterin 3'-triphosphate; Formamidopyrimidine nucleoside triphosphate; 2,5-Diaminopyrimidine nucleoside triphosphate; Molybdopterin; Dihydroneopterin phosphate; Neopterin; 7,8-Dihydromethanopterin; 2,5-Diamino-6-(5'-triphosphoryl-3',4'-trihydroxy-2'-oxopentyl)-amino-4-oxopyrimidine; Biopterin; THF-L-glutamate; 4-Amino-4-deoxychorismate; 4a-Hydroxytetrahydrobiopterin; 7-Cyano-7-carbaguanine; 7-Aminomethyl-7-carbaguanine; Molybdoenzyme molybdenum cofactor; Precursor Z; Tetrahydrosarcinapterin; Adenylated molybdopterin; Guanylyl molybdenum cofactor; 6-Carboxy-5,6,7,8-tetrahydropterin; 7-Carboxy-7-carbaguanine; L-threo-Tetrahydrobiopterin; 4-(beta-D-Ribofuranosyl)aniline 5'-phosphate; N-[(7,8-Dihydropterin-6-yl)methyl]-4-(beta-D-ribofuranosyl)aniline 5'-phosphate; 7,8-Dihydroneopterin 2'-phosphate; 7,8-Dihydroneopterin 2',3'-cyclic phosphate; 5,6,7,8-Tetrahydromonapterin; 7,8-Dihydromonapterin; 7,8-Dihydroxanthopterin; 7,8-Dihydromonapterin 3'-triphosphate; 4-(beta-D-Ribofuranosyl)phenol 5'-phosphate; (8S)-3',8-Cyclo-7,8-dihydroguanosine 5'-triphosphate; Cytidylyl molybdenum cofactor; Thio-molybdenum cofactor; 6-(1'-Hydroxy-2'-oxopropyl)-tetrahydropterin

Modules complete in this genome
- Tetrahydrofolate biosynthesis, GTP => THF (M00126)
- Molybdenum cofactor biosynthesis, GTP => molybdenum cofactor (M00880)
- PreQ1 biosynthesis, GTP => 7-Aminomethyl-7-deazaguanine (M00988)

Related pathways
- Purine metabolism; Benzoate degradation; Phenylalanine, tyrosine and tryptophan biosynthesis; One carbon pool by folate; Methane metabolism
